Alternate Carbon and Nitrogen source, Amines and Polyamines Metabolism in Klebsiella pneumoniae subsp. pneumoniae MGH 78578
Subsystem of Published model iYL1228, a genome-scale metabolic model of Klebsiella pneumoniae subsp. pneumoniae MGH 78578. It holds 1 reaction and 1 gene.
The model file names no subsystems; reactions are grouped by the subsystem or pathway that their identifiers have in BiGG, VMH, KEGG or MetaCyc, so a group may be only a fragment of its pathway.

reaction | equation | compartment | EC | gene rule | PMID
BETALDHy: betaine-aldehyde dehydrogenase | Betaine aldehyde + H2O + NADP+ -> Glycine betaine + 2 H+ + NADPH | cytoplasm | 1.2.1.8 | KPN_00585 | -